# Purine metabolism - Leclercia sp. LSNIH1
KEGG pathway lei00230
Organism: Leclercia sp. LSNIH1 (Prokaryotes > Bacteria > Enterobacteria > Leclercia)
The steps and any description are KEGG's general ones. This genome's genes are matched to them by orthology.
Class: Metabolism > Nucleotide metabolism

De novo purine biosynthesis, PRPP + glutamine => IMP (module M00048, complete in this genome):
1. 5-Phospho-alpha-D-ribose 1-diphosphate + L-Glutamine => 5-Phosphoribosylamine. 5-Phosphoribosylamine + Diphosphate + L-Glutamate <=> L-Glutamine + 5-Phospho-alpha-D-ribose 1-diphosphate + H2O (R01072, EC 2.4.2.14). Catalysed by amidophosphoribosyltransferase: C2U54_20920.
2. 5-Phosphoribosylamine => 5'-Phosphoribosylglycinamide. ATP + 5-Phosphoribosylamine + Glycine <=> ADP + Orthophosphate + 5'-Phosphoribosylglycinamide (R04144, EC 6.3.4.13). Catalysed by phosphoribosylamine---glycine ligase: C2U54_06010.
3. 5'-Phosphoribosylglycinamide => 5'-Phosphoribosyl-N-formylglycinamide. 10-Formyltetrahydrofolate + 5'-Phosphoribosylglycinamide <=> Tetrahydrofolate + 5'-Phosphoribosyl-N-formylglycinamide (R04325, EC 2.1.2.2). Catalysed by phosphoribosylglycinamide formyltransferase 1: C2U54_21915. Alternatively: Formate + ATP + 5'-Phosphoribosylglycinamide <=> ADP + Orthophosphate + 5'-Phosphoribosyl-N-formylglycinamide (R06974, EC 6.3.1.21). Catalysed by phosphoribosylglycinamide formyltransferase 2: C2U54_18910.
4. 5'-Phosphoribosyl-N-formylglycinamide => 2-(Formamido)-N1-(5'-phosphoribosyl)acetamidine. ATP + 5'-Phosphoribosyl-N-formylglycinamide + L-Glutamine + H2O <=> ADP + Orthophosphate + 2-(Formamido)-N1-(5'-phosphoribosyl)acetamidine + L-Glutamate (R04463, EC 6.3.5.3). Catalysed by phosphoribosylformylglycinamidine synthase: C2U54_22240.
5. 2-(Formamido)-N1-(5'-phosphoribosyl)acetamidine => Aminoimidazole ribotide. ATP + 2-(Formamido)-N1-(5'-phosphoribosyl)acetamidine <=> ADP + Orthophosphate + Aminoimidazole ribotide (R04208, EC 6.3.3.1). Catalysed by phosphoribosylformylglycinamidine cyclo-ligase: C2U54_21910.
6. Aminoimidazole ribotide => 5-Carboxyamino-1-(5-phospho-D-ribosyl)imidazole. ATP + Aminoimidazole ribotide + HCO3- <=> ADP + Orthophosphate + 5-Carboxyamino-1-(5-phospho-D-ribosyl)imidazole (R07404, EC 6.3.4.18). Catalysed by 5-(carboxyamino)imidazole ribonucleotide synthase: C2U54_10305.
7. 5-Carboxyamino-1-(5-phospho-D-ribosyl)imidazole <=> 1-(5-Phospho-D-ribosyl)-5-amino-4-imidazolecarboxylate (R07405, EC 5.4.99.18). Catalysed by 5-(carboxyamino)imidazole ribonucleotide mutase: purE (C2U54_10310).
8. 1-(5-Phospho-D-ribosyl)-5-amino-4-imidazolecarboxylate <=> 1-(5'-Phosphoribosyl)-5-amino-4-(N-succinocarboxamide)-imidazole. ATP + 1-(5-Phospho-D-ribosyl)-5-amino-4-imidazolecarboxylate + L-Aspartate <=> ADP + Orthophosphate + 1-(5'-Phosphoribosyl)-5-amino-4-(N-succinocarboxamide)-imidazole (R04591, EC 6.3.2.6). Catalysed by phosphoribosylaminoimidazole-succinocarboxamide synthase: C2U54_21850.
9. 1-(5'-Phosphoribosyl)-5-amino-4-(N-succinocarboxamide)-imidazole <=> 1-(5'-Phosphoribosyl)-5-amino-4-imidazolecarboxamide. 1-(5'-Phosphoribosyl)-5-amino-4-(N-succinocarboxamide)-imidazole <=> Fumarate + 1-(5'-Phosphoribosyl)-5-amino-4-imidazolecarboxamide (R04559, EC 4.3.2.2). Catalysed by adenylosuccinate lyase: C2U54_14030.
10. 1-(5'-Phosphoribosyl)-5-amino-4-imidazolecarboxamide => 1-(5'-Phosphoribosyl)-5-formamido-4-imidazolecarboxamide. 10-Formyltetrahydrofolate + 1-(5'-Phosphoribosyl)-5-amino-4-imidazolecarboxamide <=> Tetrahydrofolate + 1-(5'-Phosphoribosyl)-5-formamido-4-imidazolecarboxamide (R04560, EC 2.1.2.3). Catalysed by phosphoribosylaminoimidazolecarboxamide formyltransferase / IMP cyclohydrolase: purH (C2U54_06015).
11. 1-(5'-Phosphoribosyl)-5-formamido-4-imidazolecarboxamide <=> IMP. IMP + H2O <=> 1-(5'-Phosphoribosyl)-5-formamido-4-imidazolecarboxamide (R01127, EC 3.5.4.10). Catalysed by phosphoribosylaminoimidazolecarboxamide formyltransferase / IMP cyclohydrolase: purH.

Adenine ribonucleotide degradation, AMP => Urate (module M00958, complete in this genome):
1. AMP => IMP. Reaction R00181. No gene is listed for this step.
2. IMP => Inosine. IMP + H2O <=> Inosine + Orthophosphate (R01126, EC 3.1.3.5, 3.1.3.-). Catalysed by 5'-nucleotidase: C2U54_11200; 5'/3'-nucleotidase: C2U54_23345; 5'-nucleotidase / UDP-sugar diphosphatase: ushA (C2U54_10220); GMP/IMP 5'-nucleotidase: C2U54_02975.
3. From the substrate of step 1: AMP => Adenosine. AMP + H2O <=> Adenosine + Orthophosphate (R00183, EC 3.1.3.5). Catalysed by 5'-nucleotidase: C2U54_11200; 5'/3'-nucleotidase: C2U54_23345; 5'-nucleotidase / UDP-sugar diphosphatase: ushA.
4. Adenosine => Inosine. Adenosine + H2O <=> Inosine + Ammonia (R01560, EC 3.5.4.4). Catalysed by adenosine deaminase: C2U54_15235; purine-nucleoside/S-methyl-5'-thioadenosine phosphorylase / adenosine deaminase: C2U54_22445.
5. Inosine <=> Hypoxanthine. Inosine + Orthophosphate <=> Hypoxanthine + alpha-D-Ribose 1-phosphate (R01863, EC 2.4.2.1). Catalysed by purine-nucleoside phosphorylase: deoD (C2U54_08205); purine-nucleoside/S-methyl-5'-thioadenosine phosphorylase / adenosine deaminase: C2U54_22445; purine/pyrimidine-nucleoside phosphorylase: C2U54_09740.
6. Hypoxanthine => Xanthine. Hypoxanthine + NAD+ + H2O <=> Xanthine + NADH + H+ (R01768, EC 1.17.1.4). Catalysed by xanthine dehydrogenase YagR molybdenum-binding subunit: C2U54_09505; xanthine dehydrogenase YagS FAD-binding subunit: C2U54_09510; xanthine dehydrogenase YagT iron-sulfur-binding subunit: C2U54_09515.
7. Xanthine => Urate. Xanthine + NAD+ + H2O <=> Urate + NADH + H+ (R02103, EC 1.17.1.4). Catalysed by xanthine dehydrogenase YagR molybdenum-binding subunit: C2U54_09505; xanthine dehydrogenase YagS FAD-binding subunit: C2U54_09510; xanthine dehydrogenase YagT iron-sulfur-binding subunit: C2U54_09515.

Guanine ribonucleotide biosynthesis, IMP => GDP,GTP (module M00050, complete in this genome):
1. IMP => Xanthosine 5'-phosphate. IMP + NAD+ + H2O <=> Xanthosine 5'-phosphate + NADH + H+ (R01130, EC 1.1.1.205). Catalysed by IMP dehydrogenase: C2U54_21975.
2. Xanthosine 5'-phosphate => GMP. ATP + Xanthosine 5'-phosphate + Ammonia <=> AMP + Diphosphate + GMP (R01230, EC 6.3.5.2). Catalysed by GMP synthase (glutamine-hydrolysing): guaA (C2U54_21970). Alternatively: ATP + Xanthosine 5'-phosphate + L-Glutamine + H2O <=> AMP + Diphosphate + GMP + L-Glutamate (R01231, EC 6.3.5.2). Catalysed by GMP synthase (glutamine-hydrolysing): guaA.
3. GMP <=> GDP. ATP + GMP <=> ADP + GDP (R00332, EC 2.7.4.8). Catalysed by guanylate kinase: C2U54_05280.
4. GDP <=> GTP. ATP + GDP <=> ADP + GTP (R00330, EC 2.7.4.6). Catalysed by nucleoside-diphosphate kinase: C2U54_22050.

Adenine ribonucleotide biosynthesis, IMP => ADP,ATP (module M00049, complete in this genome):
1. IMP => N6-(1,2-Dicarboxyethyl)-AMP. GTP + IMP + L-Aspartate <=> GDP + Orthophosphate + N6-(1,2-Dicarboxyethyl)-AMP (R01135, EC 6.3.4.4). Catalysed by adenylosuccinate synthase: C2U54_06885.
2. N6-(1,2-Dicarboxyethyl)-AMP => AMP. N6-(1,2-Dicarboxyethyl)-AMP <=> Fumarate + AMP (R01083, EC 4.3.2.2). Catalysed by adenylosuccinate lyase: C2U54_14030.
3. AMP <=> ADP. ATP + AMP <=> 2 ADP (R00127, EC 2.7.4.3). Catalysed by adenylate kinase: C2U54_10195.
4. ADP <=> ATP. ATP + NDP <=> ADP + Nucleoside triphosphate (R00331, EC 2.7.4.6). Catalysed by nucleoside-diphosphate kinase: C2U54_22050.

Deoxyribonucleotide biosynthesis, ADP/GDP/CDP/UDP => dATP/dGTP/dCTP/dUTP (module M00053, complete in this genome):
1. ADP => dADP. dADP + Thioredoxin disulfide + H2O <=> Thioredoxin + ADP (R02017, EC 1.17.4.1). Catalysed by ribonucleoside-diphosphate reductase alpha chain: C2U54_20615, C2U54_22950; ribonucleoside-diphosphate reductase beta chain: C2U54_20620, nrdF (C2U54_22955).
2. dADP <=> dATP. ATP + dADP <=> ADP + dATP (R01137, EC 2.7.4.6). Catalysed by nucleoside-diphosphate kinase: C2U54_22050.
3. New starting compound: GDP => dGDP. dGDP + Thioredoxin disulfide + H2O <=> GDP + Thioredoxin (R02019, EC 1.17.4.1). Catalysed by ribonucleoside-diphosphate reductase alpha chain: C2U54_20615, C2U54_22950; ribonucleoside-diphosphate reductase beta chain: C2U54_20620, nrdF.
4. dGDP <=> dGTP. ATP + dGDP <=> ADP + dGTP (R01857, EC 2.7.4.6). Catalysed by nucleoside-diphosphate kinase: C2U54_22050.
5. New starting compound: CDP => dCDP. dCDP + Thioredoxin disulfide + H2O <=> Thioredoxin + CDP (R02024, EC 1.17.4.1). Catalysed by ribonucleoside-diphosphate reductase alpha chain: C2U54_20615, C2U54_22950; ribonucleoside-diphosphate reductase beta chain: C2U54_20620, nrdF.
6. dCDP => dCTP. ATP + dCDP <=> ADP + dCTP (R02326, EC 2.7.4.6). Catalysed by nucleoside-diphosphate kinase: C2U54_22050.
7. New starting compound: UDP => dUDP. dUDP + Thioredoxin disulfide + H2O <=> Thioredoxin + UDP (R02018, EC 1.17.4.1). Catalysed by ribonucleoside-diphosphate reductase alpha chain: C2U54_20615, C2U54_22950; ribonucleoside-diphosphate reductase beta chain: C2U54_20620, nrdF.
8. dUDP => dUTP. ATP + dUDP <=> ADP + dUTP (R02331, EC 2.7.4.6). Catalysed by nucleoside-diphosphate kinase: C2U54_22050.

Guanine ribonucleotide degradation, GMP => Urate (module M00959, partly present):
1. GMP => Guanosine. GMP + H2O <=> Guanosine + Orthophosphate (R01227, EC 3.1.3.5, 3.1.3.-). Catalysed by 5'-nucleotidase: C2U54_11200; 5'/3'-nucleotidase: C2U54_23345; 5'-nucleotidase / UDP-sugar diphosphatase: ushA; GMP/IMP 5'-nucleotidase: C2U54_02975.
2. Guanosine <=> Guanine. Guanosine + Orthophosphate <=> Guanine + alpha-D-Ribose 1-phosphate (R02147, EC 2.4.2.1). Catalysed by purine-nucleoside phosphorylase: deoD; purine-nucleoside/S-methyl-5'-thioadenosine phosphorylase / adenosine deaminase: C2U54_22445; purine/pyrimidine-nucleoside phosphorylase: C2U54_09740.
3. Guanine => Xanthine. Reaction R01676. No gene is listed for this step.
4. Xanthine => Urate. Reaction R02103 (C2U54_09505, C2U54_09510, C2U54_09515), as in step 7 of module M00958.

Further reactions:
  D-Ribose 5-phosphate => 5-Phospho-alpha-D-ribose 1-diphosphate. ATP + D-Ribose 5-phosphate <=> AMP + 5-Phospho-alpha-D-ribose 1-diphosphate (R01049, EC 2.7.6.1). Catalysed by ribose-phosphate pyrophosphokinase: C2U54_18350.
  1-(5'-Phosphoribosyl)-5-amino-4-imidazolecarboxamide <=> 5-Amino-4-imidazolecarboxyamide. 1-(5'-Phosphoribosyl)-5-amino-4-imidazolecarboxamide + Diphosphate <=> 5-Amino-4-imidazolecarboxyamide + 5-Phospho-alpha-D-ribose 1-diphosphate (R04378, EC 2.4.2.7). Catalysed by adenine phosphoribosyltransferase: C2U54_10170.
  AMP => Adenine. AMP + H2O <=> Adenine + D-Ribose 5-phosphate (R00182, EC 3.2.2.4). Catalysed by AMP nucleosidase: C2U54_19630; pyrimidine/purine-5'-nucleotide nucleosidase: C2U54_23530.
  Hypoxanthine => IMP. IMP + Diphosphate <=> Hypoxanthine + 5-Phospho-alpha-D-ribose 1-diphosphate (R01132, EC 2.4.2.8). Catalysed by hypoxanthine phosphoribosyltransferase: C2U54_08915.
  Adenine <=> Deoxyadenosine. Deoxyadenosine + Orthophosphate <=> Adenine + 2-Deoxy-D-ribose 1-phosphate (R02557, EC 2.4.2.1). Catalysed by purine-nucleoside phosphorylase: deoD.
  dAMP <=> dADP. ATP + dAMP <=> ADP + dADP (R01547, EC 2.7.4.3). Catalysed by adenylate kinase: C2U54_10195.
  dAMP <=> Deoxyadenosine. dAMP + H2O <=> Deoxyadenosine + Orthophosphate (R02088, EC 3.1.3.5, 3.1.3.89). Catalysed by 5'-nucleotidase: C2U54_11200; 5'/3'-nucleotidase: C2U54_23345; 5'-deoxynucleotidase: C2U54_20815; 5'-nucleotidase / UDP-sugar diphosphatase: ushA.
  Deoxyadenosine => Deoxyinosine. Deoxyadenosine + H2O <=> Deoxyinosine + Ammonia (R02556, EC 3.5.4.4). Catalysed by adenosine deaminase: C2U54_15235.
  Deoxyinosine <=> Hypoxanthine. Deoxyinosine + Orthophosphate <=> Hypoxanthine + 2-Deoxy-D-ribose 1-phosphate (R02748, EC 2.4.2.1). Catalysed by purine-nucleoside phosphorylase: deoD.
  AMP <=> Adenine. AMP + Diphosphate <=> Adenine + 5-Phospho-alpha-D-ribose 1-diphosphate (R00190, EC 2.4.2.7). Catalysed by adenine phosphoribosyltransferase: C2U54_10170.
  Inosine <=> IMP. ATP + Inosine <=> ADP + IMP (R01131, EC 2.7.1.73). Catalysed by inosine kinase: C2U54_10205.
  Adenosine <=> Adenine. Adenosine + Orthophosphate <=> Adenine + alpha-D-Ribose 1-phosphate (R01561, EC 2.4.2.1). Catalysed by purine-nucleoside phosphorylase: deoD; purine-nucleoside/S-methyl-5'-thioadenosine phosphorylase / adenosine deaminase: C2U54_22445; purine/pyrimidine-nucleoside phosphorylase: C2U54_09740.
  Xanthine => Xanthosine 5'-phosphate. Xanthosine 5'-phosphate + Diphosphate <=> Xanthine + 5-Phospho-alpha-D-ribose 1-diphosphate (R02142, EC 2.4.2.22, 2.4.2.8). Catalysed by hypoxanthine phosphoribosyltransferase: C2U54_08915; xanthine phosphoribosyltransferase: C2U54_09420.
  Xanthosine 5'-phosphate => Xanthosine. Xanthosine 5'-phosphate + H2O <=> Xanthosine + Orthophosphate (R02719, EC 3.1.3.5). Catalysed by 5'-nucleotidase: C2U54_11200; 5'/3'-nucleotidase: C2U54_23345; 5'-nucleotidase / UDP-sugar diphosphatase: ushA.
  Xanthosine <=> Xanthine. Xanthosine + Orthophosphate <=> Xanthine + alpha-D-Ribose 1-phosphate (R02297, EC 2.4.2.1). Catalysed by purine-nucleoside phosphorylase: deoD; purine/pyrimidine-nucleoside phosphorylase: C2U54_09740.
  Urea => HCO3- + Ammonia. Urea + 2 H2O <=> HCO3- + 2 Ammonia (R13420, EC 3.5.1.5). Catalysed by urease subunit alpha: ureC (C2U54_01000); urease subunit beta: C2U54_00995; urease subunit gamma: C2U54_00990.
  Carbamoyl phosphate => HCO3- + Ammonia. ATP + Ammonia + HCO3- <=> ADP + Carbamoyl phosphate + H2O (R00150, EC 2.7.2.2). Catalysed by carbamate kinase: C2U54_22880.
  P1,P4-Bis(5'-adenosyl)tetraphosphate => ADP. P1,P4-Bis(5'-adenosyl)tetraphosphate + H2O <=> 2 ADP (R00125, EC 3.6.1.41). Catalysed by bis(5'-nucleosyl)-tetraphosphatase (symmetrical): apaH (C2U54_08530).
  ATP => AMP. ATP + H2O <=> AMP + Diphosphate (R00087, EC 3.6.1.9). Catalysed by nucleoside triphosphate diphosphatase: C2U54_23465.
  ATP => 3',5'-Cyclic AMP. ATP <=> 3',5'-Cyclic AMP + Diphosphate (R00089, EC 4.6.1.1). Catalysed by adenylate cyclase, class 1: C2U54_03755.
  3',5'-Cyclic AMP => AMP. 3',5'-Cyclic AMP + H2O <=> AMP (R00191, EC 3.1.4.53). Catalysed by 3',5'-cyclic-AMP phosphodiesterase: C2U54_00885.
  ATP => dATP. ATP + Formate <=> dATP + CO2 + H2O (R11634, EC 1.1.98.6). Catalysed by ribonucleoside-triphosphate reductase (formate): C2U54_07280.
  GMP => IMP. IMP + Ammonia + NADP+ <=> GMP + NADPH + H+ (R01134, EC 1.7.1.7). Catalysed by GMP reductase: C2U54_08790.
  GMP <=> Guanosine. ATP + Guanosine <=> ADP + GMP (R01228, EC 2.7.1.73). Catalysed by inosine kinase: C2U54_10205.
  Guanine => GMP. GMP + Diphosphate <=> Guanine + 5-Phospho-alpha-D-ribose 1-diphosphate (R01229, EC 2.4.2.22, 2.4.2.8). Catalysed by hypoxanthine phosphoribosyltransferase: C2U54_08915; xanthine phosphoribosyltransferase: C2U54_09420.
  dGTP => dGMP. dGTP + H2O <=> dGMP + Diphosphate (R01855, EC 3.6.1.-). Catalysed by XTP/dITP diphosphohydrolase: C2U54_00550.
  dGMP <=> Deoxyguanosine. dGMP + H2O <=> Deoxyguanosine + Orthophosphate (R01968, EC 3.1.3.5, 3.1.3.89). Catalysed by 5'-nucleotidase: C2U54_11200; 5'/3'-nucleotidase: C2U54_23345; 5'-deoxynucleotidase: C2U54_20815; 5'-nucleotidase / UDP-sugar diphosphatase: ushA.
  dGMP <=> dGDP. ATP + dGMP <=> ADP + dGDP (R02090, EC 2.7.4.8). Catalysed by guanylate kinase: C2U54_05280.
  N6-Succino-2-amino-2'-deoxyadenylate => dZMP. N6-Succino-2-amino-2'-deoxyadenylate <=> dZMP + Fumarate (R12851, EC 4.3.2.2). Catalysed by adenylosuccinate lyase: C2U54_14030.
  dZMP => dZDP. dZMP + ATP <=> dZDP + ADP (R12852, EC 2.7.4.8). Catalysed by guanylate kinase: C2U54_05280.
  dZDP => dZTP. dZDP + ATP <=> dZTP + ADP (R12853, EC 2.7.4.6). Catalysed by nucleoside-diphosphate kinase: C2U54_22050.
  Deoxyguanosine <=> Guanine. Deoxyguanosine + Orthophosphate <=> Guanine + 2-Deoxy-D-ribose 1-phosphate (R01969, EC 2.4.2.1). Catalysed by purine-nucleoside phosphorylase: deoD.
  dGTP => Deoxyguanosine. dGTP + H2O <=> Deoxyguanosine + Triphosphate (R01856, EC 3.1.5.1). Catalysed by dGTPase: C2U54_09050.
  GTP => GMP. GTP + H2O <=> GMP + Diphosphate (R00426, EC 3.6.1.9). Catalysed by nucleoside triphosphate diphosphatase: C2U54_23465.
  GTP => Guanosine 3'-diphosphate 5'-triphosphate. ATP + GTP <=> AMP + Guanosine 3'-diphosphate 5'-triphosphate (R00429, EC 2.7.6.5). Catalysed by GTP pyrophosphokinase: C2U54_23470; GTP diphosphokinase / guanosine-3',5'-bis(diphosphate) 3'-diphosphatase: C2U54_05270.
  Guanosine 3'-diphosphate 5'-triphosphate <=> Guanosine 3',5'-bis(diphosphate). Guanosine 3'-diphosphate 5'-triphosphate + H2O <=> Guanosine 3',5'-bis(diphosphate) + Orthophosphate (R03409, EC 3.6.1.11, 3.6.1.40). Catalysed by exopolyphosphatase / guanosine-5'-triphosphate,3'-diphosphate pyrophosphatase: C2U54_03880, C2U54_21925.
  Guanosine 3',5'-bis(diphosphate) <=> GDP. Guanosine 3',5'-bis(diphosphate) + H2O <=> GDP + Diphosphate (R00336, EC 3.1.7.2). Catalysed by GTP diphosphokinase / guanosine-3',5'-bis(diphosphate) 3'-diphosphatase: C2U54_05270.
  GTP => 3',5'-Cyclic GMP. GTP <=> 3',5'-Cyclic GMP + Diphosphate (R00434, EC 4.6.1.1). Catalysed by adenylate cyclase, class 1: C2U54_03755.
  GTP => dGTP. GTP + Formate <=> dGTP + CO2 + H2O (R11633, EC 1.1.98.6). Catalysed by ribonucleoside-triphosphate reductase (formate): C2U54_07280.
  ITP => IDP. ITP + H2O <=> IDP + Orthophosphate (R00719, EC 3.6.1.73). Catalysed by inosine/xanthosine triphosphatase: yjjX (C2U54_08265).
  IDP <=> ITP. ATP + IDP <=> ADP + ITP (R00722, EC 2.7.4.6). Catalysed by nucleoside-diphosphate kinase: C2U54_22050.
  ITP => IMP. ITP + H2O <=> IMP + Diphosphate (R00720, EC 3.6.1.66). Catalysed by XTP/dITP diphosphohydrolase: C2U54_00550; nucleoside triphosphate diphosphatase: C2U54_23465.
  ADP-ribose => D-Ribose 5-phosphate. ADP-ribose + H2O <=> AMP + D-Ribose 5-phosphate (R01054, EC 3.6.1.13, 3.6.1.-). Catalysed by ADP-ribose diphosphatase: C2U54_00895; ADP compounds hydrolase: C2U54_02960.
  alpha-D-Ribose 1-phosphate <=> D-Ribose 5-phosphate (R01057, EC 5.4.2.2, 5.4.2.7). Catalysed by phosphoglucomutase: C2U54_11265; phosphopentomutase: deoB (C2U54_08195).
  XTP => Xanthosine 5'-phosphate. XTP + H2O <=> Xanthosine 5'-phosphate + Diphosphate (R02720, EC 3.6.1.66). Catalysed by XTP/dITP diphosphohydrolase: C2U54_00550.
  dIDP <=> dITP. ATP + dIDP <=> ADP + dITP (R03530, EC 2.7.4.6). Catalysed by nucleoside-diphosphate kinase: C2U54_22050.
  dITP => 2'-Deoxyinosine 5'-phosphate. dITP + H2O <=> 2'-Deoxyinosine 5'-phosphate + Diphosphate (R03531, EC 3.6.1.66). Catalysed by XTP/dITP diphosphohydrolase: C2U54_00550.
  2',3'-Cyclic AMP => 3'-AMP. 2',3'-Cyclic AMP + H2O <=> 3'-AMP (R03537, EC 3.1.4.16). Catalysed by 2',3'-cyclic-nucleotide 2'-phosphodiesterase / 3'-nucleotidase: cpdB (C2U54_07055).
  3'-AMP => Adenosine. 3'-AMP + H2O <=> Adenosine + Orthophosphate (R01562, EC 3.1.3.6). Catalysed by 2',3'-cyclic-nucleotide 2'-phosphodiesterase / 3'-nucleotidase: cpdB; 5'/3'-nucleotidase: C2U54_23345.
  2',3'-Cyclic GMP => Guanosine 3'-phosphate. 2',3'-Cyclic GMP + H2O <=> Guanosine 3'-phosphate (R05135, EC 3.1.4.16). Catalysed by 2',3'-cyclic-nucleotide 2'-phosphodiesterase / 3'-nucleotidase: cpdB.
  Guanosine 3'-phosphate => Guanosine. Guanosine 3'-phosphate + H2O <=> Guanosine + Orthophosphate (R02148, EC 3.1.3.6). Catalysed by 2',3'-cyclic-nucleotide 2'-phosphodiesterase / 3'-nucleotidase: cpdB; 5'/3'-nucleotidase: C2U54_23345.
  Sulfate => Adenylyl sulfate. ATP + Sulfate <=> Diphosphate + Adenylyl sulfate (R00529, EC 2.7.7.4). Catalysed by sulfate adenylyltransferase subunit 1: C2U54_23380; sulfate adenylyltransferase subunit 2: C2U54_23385.
  Adenylyl sulfate => 3'-Phosphoadenylyl sulfate. ATP + Adenylyl sulfate <=> ADP + 3'-Phosphoadenylyl sulfate (R00509, EC 2.7.1.25). Catalysed by adenylylsulfate kinase: cysC (C2U54_23375).

Modules complete in this genome:
  De novo purine biosynthesis, PRPP + glutamine => IMP (M00048)
  Adenine ribonucleotide biosynthesis, IMP => ADP,ATP (M00049)
  Guanine ribonucleotide biosynthesis, IMP => GDP,GTP (M00050)
  Deoxyribonucleotide biosynthesis, ADP/GDP/CDP/UDP => dATP/dGTP/dCTP/dUTP (M00053)
  PRPP biosynthesis, ribose-5P => PRPP (M00005)
  Adenine ribonucleotide degradation, AMP => Urate (M00958)
